Thiamine metabolism in Lactobacillus delbrueckii subsp. lactis DSM 20072
Subsystem of Lactobacillus delbrueckii subsp. lactis DSM 20072 (Tjmoutinho/Lactobacillus), a genome-scale metabolic model of Lactobacillus delbrueckii subsp. lactis DSM 20072. It holds 4 reactions and 4 genes.
The model file names no subsystems; reactions are grouped by the subsystem or pathway that their identifiers have in BiGG, VMH, KEGG or MetaCyc, so a group may be only a fragment of its pathway.

1. ATP:thiamine diphosphotransferase (rxn00440_c), EC 2.7.6.2
   ATP + Thiamin ⇌ AMP + TPP + H+  (cytosol)
   Genes: 888027_._6_._peg_._188

2. ATP:thiamin-phosphate phosphotransferase (rxn00438_c), EC 2.7.4.16
   ATP + H+ + Thiamine phosphate ⇌ ADP + TPP  (cytosol)
   Genes: 888027_._6_._peg_._692

3. Thiamin hydrolase (rxn01537_c), EC 3.5.99.2
   H2O + Thiamin → H+ + Toxopyrimidine + 4-Methyl-5--2-hydroxyethyl-thiazole  (cytosol)
   Genes: 888027_._6_._peg_._1702

4. 1-Deoxy-D-xylulose-5-phosphate pyruvate-lyase (carboxylating) (rxn03909_c), EC 2.2.1.7
   Pyruvate + H+ + Glyceraldehyde3-phosphate → CO2 + 1-deoxy-D-xylulose5-phosphate  (cytosol)
   Genes: 888027_._6_._peg_._1039